Dermacoccus_nishinomiyaensis (opencobra/cobratoolbox): Terpenoid backbone biosynthesis
Organism: Dermacoccus nishinomiyaensis
18 reactions and 9 genes.

1. 1-deoxy-D-xylulose 5-phosphate synthase (DXPS), EC 2.2.1.7
   H+ + pyruvate + Glyceraldehyde 3-phosphate -> CO2 + 1-deoxy-D-xylulose 5-phosphate  (cytosol)
   Genes: g.244937.CDS.1542

2. 1-deoxy-D-xylulose reductoisomerase, reversible (DXPRIr)
   H+ + NADPH + 1-deoxy-D-xylulose 5-phosphate <-> NADP+ + 2-C-methyl-D-erythritol 4-phosphate  (cytosol)
   Genes: g.244937.CDS.1079

3. 2-C-methyl-D-erythritol 4-phosphate cytidylyltransferase (MEPCT), EC 2.7.7.60
   H+ + CTP + 2-C-methyl-D-erythritol 4-phosphate -> Diphosphate + 4-(cytidine 5-diphospho)-2-C-methyl-D-erythritol  (cytosol)
   Genes: g.244937.CDS.2530

4. 4-(cytidine 5-diphospho)-2-C-methyl-D-erythritol kinase (CDPMEK), EC 2.7.1.148
   ATP + 4-(cytidine 5-diphospho)-2-C-methyl-D-erythritol -> H+ + ADP + 2-phospho-4-(cytidine 5-diphospho)-2-C-methyl-D-erythritol  (cytosol)
   Genes: g.244937.CDS.2383

5. 2-C-methyl-D-erythritol 2,4-cyclodiphosphate synthase (MECDPS), EC 4.6.1.12
   2-phospho-4-(cytidine 5-diphospho)-2-C-methyl-D-erythritol -> CMP + 2-C-methyl-D-erythritol 2,4-cyclodiphosphate  (cytosol)
   Genes: g.244937.CDS.2709

6. 2C-methyl-D-erythritol 2,4 cyclodiphosphate dehydratase (MECDPDH2)
   NADH + 2-C-methyl-D-erythritol 2,4-cyclodiphosphate -> H2O + NAD+ + 1-hydroxy-2-methyl-2-(E)-butenyl 4-diphosphate  (cytosol)
   Genes: g.244937.CDS.1330

7. 1-hydroxy-2-methyl-2-(E)-butenyl 4-diphosphate reductase (dmpp) (DMPPS), EC 1.17.1.2
   H+ + NADH + 1-hydroxy-2-methyl-2-(E)-butenyl 4-diphosphate -> H2O + NAD+ + Dimethylallyl diphosphate  (cytosol)
   Genes: g.244937.CDS.62

8. 4-hydroxy-3-methylbut-2-enyl diphosphate reductase (NADP), reversible (DMPPS2r)
   H+ + NADPH + 1-hydroxy-2-methyl-2-(E)-butenyl 4-diphosphate <-> H2O + NADP+ + Dimethylallyl diphosphate  (cytosol)
   Genes: g.244937.CDS.62

9. 1-hydroxy-2-methyl-2-(E)-butenyl 4-diphosphate reductase (ipdp) (IPDPS), EC 1.17.1.2
   H+ + NADH + 1-hydroxy-2-methyl-2-(E)-butenyl 4-diphosphate -> H2O + NAD+ + Isopentenyl diphosphate  (cytosol)
   Genes: g.244937.CDS.62

10. geranylgeranyltranstransferase (GGTT), EC 2.5.1.81
   Isopentenyl diphosphate + 2-trans,6-trans,10-trans-geranylgeranyl diphosphate(3-) -> Diphosphate + all-trans-Pentaprenyl diphosphate  (cytosol)
   Genes: g.244937.CDS.241

11. trans-pentaprenyltranstransferase (PPTT), EC 2.5.1.-
   Isopentenyl diphosphate + all-trans-Pentaprenyl diphosphate -> Diphosphate + all-trans-Hexaprenyl diphosphate  (cytosol)
   Genes: g.244937.CDS.241

12. trans-hexaprenyltranstransferase (HEXTT), EC 2.5.1.-
   Isopentenyl diphosphate + all-trans-Hexaprenyl diphosphate -> Diphosphate + all-trans-Heptaprenyl diphosphate  (cytosol)
   Genes: g.244937.CDS.241

13. all-trans-Heptaprenyltransferase (HETT)
   Isopentenyl diphosphate + all-trans-Heptaprenyl diphosphate -> Diphosphate + all-trans-Octaprenyl diphosphate  (cytosol)
   Genes: g.244937.CDS.241

14. prenyl transferase (PREN)
   4 Isopentenyl diphosphate + Farnesyl diphosphate -> 4 Diphosphate + all-trans-Heptaprenyl diphosphate  (cytosol)

15. isopentenyl-diphosphateNAD(P)+ oxidoreductase (IPDPS2)
   H+ + NADPH + 1-hydroxy-2-methyl-2-(E)-butenyl 4-diphosphate -> H2O + NADP+ + Isopentenyl diphosphate  (cytosol)
   Genes: g.244937.CDS.62

16. geranylgeranyltransferase (GGT)
   2 2-trans,6-trans,10-trans-geranylgeranyl diphosphate(3-) <-> Diphosphate + Prephytoene diphosphate  (cytosol)
   Genes: g.244937.CDS.708

17. geranylgeranyltransferase (PPHTDK)
   Prephytoene diphosphate <-> Diphosphate + Phytoene  (cytosol)
   Genes: g.244937.CDS.708

18. geranylgeranyltransferase (PPHTDT)
   Prephytoene diphosphate <-> Diphosphate + 15-cis-Phytoene  (cytosol)
   Genes: g.244937.CDS.708